MetaCyc:geranylgeranyl diphosphate biosynthesis in an organism or community that the file does not name
Subsystem of Model Exported from COBRA Toolbox (emilpaulitz/PCM), a genome-scale metabolic model of an organism or community that the file does not name. It holds 18 reactions and 9 genes.

1. geranylgeranyl pyrophosphate synthetase d0, EC 2.5.1.29
   [PR0101] Isopentenyl_diphosphate + [PR010301] trans_trans-Farnesyl_diphosphate + 8.18611 prot_G00842 => Diphosphate, Pyrophosphate + Geranylgeranyl_diphosphate  (chloroplast)
   Genes: ATShahdara_3G18980

2. geranylgeranyl_pyrophosphate_synthetase_d0 (reversible), EC 2.5.1.29
   Diphosphate, Pyrophosphate + Geranylgeranyl_diphosphate + 8.18611 prot_G00842 => [PR0101] Isopentenyl_diphosphate + [PR010301] trans_trans-Farnesyl_diphosphate  (chloroplast)
   Genes: ATShahdara_3G18980

3. geranylgeranyl pyrophosphate synthetase d0, EC 2.5.1.29
   [PR0101] Isopentenyl_diphosphate + [PR010301] trans_trans-Farnesyl_diphosphate + 8.12197 prot_G00787 => Diphosphate, Pyrophosphate + Geranylgeranyl_diphosphate  (chloroplast)
   Genes: ATShahdara_3G19000

4. geranylgeranyl_pyrophosphate_synthetase_d0 (reversible), EC 2.5.1.29
   Diphosphate, Pyrophosphate + Geranylgeranyl_diphosphate + 8.12197 prot_G00787 => [PR0101] Isopentenyl_diphosphate + [PR010301] trans_trans-Farnesyl_diphosphate  (chloroplast)
   Genes: ATShahdara_3G19000

5. geranylgeranyl pyrophosphate synthetase d0, EC 2.5.1.29
   [PR0101] Isopentenyl_diphosphate + [PR010301] trans_trans-Farnesyl_diphosphate + 8.15051 prot_G00808 => Diphosphate, Pyrophosphate + Geranylgeranyl_diphosphate  (chloroplast)
   Genes: ATShahdara_3G19030

6. geranylgeranyl_pyrophosphate_synthetase_d0 (reversible), EC 2.5.1.29
   Diphosphate, Pyrophosphate + Geranylgeranyl_diphosphate + 8.15051 prot_G00808 => [PR0101] Isopentenyl_diphosphate + [PR010301] trans_trans-Farnesyl_diphosphate  (chloroplast)
   Genes: ATShahdara_3G19030

7. geranylgeranyl pyrophosphate synthetase d0, EC 2.5.1.29
   [PR0101] Isopentenyl_diphosphate + [PR010301] trans_trans-Farnesyl_diphosphate + 8.05758 prot_G00720 => Diphosphate, Pyrophosphate + Geranylgeranyl_diphosphate  (chloroplast)
   Genes: ATShahdara_3G38440

8. geranylgeranyl_pyrophosphate_synthetase_d0 (reversible), EC 2.5.1.29
   Diphosphate, Pyrophosphate + Geranylgeranyl_diphosphate + 8.05758 prot_G00720 => [PR0101] Isopentenyl_diphosphate + [PR010301] trans_trans-Farnesyl_diphosphate  (chloroplast)
   Genes: ATShahdara_3G38440

9. geranylgeranyl pyrophosphate synthetase d0, EC 2.5.1.29
   [PR0101] Isopentenyl_diphosphate + [PR010301] trans_trans-Farnesyl_diphosphate + 8.19722 prot_G00911 => Diphosphate, Pyrophosphate + Geranylgeranyl_diphosphate  (chloroplast)
   Genes: ATShahdara_3G39530

10. geranylgeranyl_pyrophosphate_synthetase_d0 (reversible), EC 2.5.1.29
   Diphosphate, Pyrophosphate + Geranylgeranyl_diphosphate + 8.19722 prot_G00911 => [PR0101] Isopentenyl_diphosphate + [PR010301] trans_trans-Farnesyl_diphosphate  (chloroplast)
   Genes: ATShahdara_3G39530

11. geranylgeranyl pyrophosphate synthetase d0, EC 2.5.1.29
   [PR0101] Isopentenyl_diphosphate + [PR010301] trans_trans-Farnesyl_diphosphate + 8.45076 prot_G01096 => Diphosphate, Pyrophosphate + Geranylgeranyl_diphosphate  (chloroplast)
   Genes: ATShahdara_4G43760

12. geranylgeranyl_pyrophosphate_synthetase_d0 (reversible), EC 2.5.1.29
   Diphosphate, Pyrophosphate + Geranylgeranyl_diphosphate + 8.45076 prot_G01096 => [PR0101] Isopentenyl_diphosphate + [PR010301] trans_trans-Farnesyl_diphosphate  (chloroplast)
   Genes: ATShahdara_4G43760

13. geranylgeranyl pyrophosphate synthetase d0, EC 2.5.1.29
   [PR0101] Isopentenyl_diphosphate + [PR010301] trans_trans-Farnesyl_diphosphate + 11.6275 prot_Q76FS5 => Diphosphate, Pyrophosphate + Geranylgeranyl_diphosphate  (chloroplast)
   Genes: At1g17050

14. geranylgeranyl_pyrophosphate_synthetase_d0 (reversible), EC 2.5.1.29
   Diphosphate, Pyrophosphate + Geranylgeranyl_diphosphate + 11.6275 prot_Q76FS5 => [PR0101] Isopentenyl_diphosphate + [PR010301] trans_trans-Farnesyl_diphosphate  (chloroplast)
   Genes: At1g17050

15. geranylgeranyl pyrophosphate synthetase d0, EC 2.5.1.29
   [PR0101] Isopentenyl_diphosphate + [PR010301] trans_trans-Farnesyl_diphosphate + 11.2293 prot_Q8S948 => Diphosphate, Pyrophosphate + Geranylgeranyl_diphosphate  (chloroplast)
   Genes: At1g78510

16. geranylgeranyl_pyrophosphate_synthetase_d0 (reversible), EC 2.5.1.29
   Diphosphate, Pyrophosphate + Geranylgeranyl_diphosphate + 11.2293 prot_Q8S948 => [PR0101] Isopentenyl_diphosphate + [PR010301] trans_trans-Farnesyl_diphosphate  (chloroplast)
   Genes: At1g78510

17. geranylgeranyl pyrophosphate synthetase d0, EC 2.5.1.29
   [PR0101] Isopentenyl_diphosphate + [PR010301] trans_trans-Farnesyl_diphosphate + 7.39722 prot_G00982 + 8.45076 prot_G01096 => Diphosphate, Pyrophosphate + Geranylgeranyl_diphosphate  (chloroplast)
   Genes: ATShahdara_4G43760 and ATShahdara_4G45400

18. geranylgeranyl_pyrophosphate_synthetase_d0 (reversible), EC 2.5.1.29
   Diphosphate, Pyrophosphate + Geranylgeranyl_diphosphate + 7.39722 prot_G00982 + 8.45076 prot_G01096 => [PR0101] Isopentenyl_diphosphate + [PR010301] trans_trans-Farnesyl_diphosphate  (chloroplast)
   Genes: ATShahdara_4G43760 and ATShahdara_4G45400

Genes: ATShahdara_3G18980, ATShahdara_3G19000, ATShahdara_3G19030, ATShahdara_3G38440, ATShahdara_3G39530, ATShahdara_4G43760, At1g17050, At1g78510, ATShahdara_4G45400